One subsystem of EMBL GEMs Streptococcus anginosus C238, a genome-scale metabolic model of Streptococcus anginosus C238: 13 reactions and 12 genes.
The model file names no subsystems; reactions are grouped by the subsystem or pathway that their identifiers have in BiGG, VMH, KEGG or MetaCyc, so a group may be only a fragment of its pathway.

1. Aspartate kinase, EC 2.7.2.4
   L-Aspartate + ATP ⇌ 4-Phospho-L-aspartate + ADP  (cytosol)
   Genes: WP_003033764.1

2. Aspartate-semialdehyde dehydrogenase, EC 1.2.1.11
   L-Aspartate 4-semialdehyde + NADP+ + Phosphate ⇌ 4-Phospho-L-aspartate + H+ + NADPH  (cytosol)
   Genes: WP_003033542.1

3. L-allo-threonine dehydrogenase, EC 1.1.1.381
   L-Allo-threonine + NADP+ ⇌ L-2-Amino-3-oxobutanoate + H+ + NADPH  (cytosol)
   Genes: WP_003038578.1 or WP_020999565.1

4. Homoserine dehydrogenase (NADPH), EC 1.1.1.3
   L-Homoserine + NADP+ ⇌ L-Aspartate 4-semialdehyde + H+ + NADPH  (cytosol)
   Genes: WP_020999629.1

5. Dihydrodipicolinate synthase
   L-Aspartate 4-semialdehyde + Pyruvate → 2,3-Dihydrodipicolinate + H+ + 2 H2O  (cytosol)

6. Dihydrodipicolinate reductase (NADPH), EC 1.3.1.26
   2,3-Dihydrodipicolinate + H+ + NADPH → NADP+ + 2,3,4,5-Tetrahydrodipicolinate  (cytosol)
   Genes: WP_003037943.1

7. Tetrahydrodipicolinate succinylase, EC 2.3.1.117
   H2O + Succinyl-CoA + 2,3,4,5-Tetrahydrodipicolinate → CoA + N-Succinyl-2-L-amino-6-oxoheptanedioate  (cytosol)
   Genes: WP_003033482.1

8. Succinyldiaminopimelate transaminase, EC 2.6.1.17
   2-Oxoglutarate + N-Succinyl-LL-2,6-diaminoheptanedioate ⇌ L-Glutamate + N-Succinyl-2-L-amino-6-oxoheptanedioate  (cytosol)

9. Homoserine kinase, EC 2.7.1.39
   ATP + L-Homoserine → ADP + H+ + O-Phospho-L-homoserine  (cytosol)
   Genes: WP_020999628.1

10. Threonine synthase, EC 4.2.3.1
   H2O + O-Phospho-L-homoserine → Phosphate + L-Threonine  (cytosol)
   Genes: WP_003037028.1

11. Succinyl-diaminopimelate desuccinylase, EC 3.5.1.18
   H2O + N-Succinyl-LL-2,6-diaminoheptanedioate → LL-2,6-Diaminoheptanedioate + Succinate  (cytosol)
   Genes: WP_003035938.1 or WP_003037223.1

12. Diaminopimelate epimerase, EC 5.1.1.7
   LL-2,6-Diaminoheptanedioate ⇌ Meso-2,6-Diaminoheptanedioate  (cytosol)

13. Diaminopimelate decarboxylase, EC 4.1.1.20
   Meso-2,6-Diaminoheptanedioate + H+ → CO2 + L-Lysine  (cytosol)
   Genes: WP_020999773.1

Genes: WP_003033542.1, WP_003033764.1, WP_003038578.1, WP_020999565.1, WP_020999773.1, WP_003037943.1, WP_020999629.1, WP_020999628.1, WP_003035938.1, WP_003037223.1, WP_003033482.1, WP_003037028.1

Subsystem: Threonine and Lysine Metabolism